GCF_964248735.1 (pascalaldo/bigg_models_data): Starch and sucrose metabolism
Organism: an organism or community that the file does not name
9 reactions and 11 genes.
The model file names no subsystems; reactions are grouped by the subsystem or pathway that their identifiers have in BiGG, VMH, KEGG or MetaCyc, so a group may be only a fragment of its pathway.

- Cellobiose 6 phosphate C12H21O14P + H2O -> D-Glucose 6-phosphate + D-Glucose + 2 H+ in the cytosol. 6PHBG_2, encoded by CLOINNGCF_964248735_01510 or CLOINNGCF_964248735_03310 or CLOINNGCF_964248735_08770 or CLOINNGCF_964248735_18295.
- H2O + Alpha,alpha'-Trehalose 6-phosphate <-> D-Fructose + D-Glucose 6-phosphate in the cytosol. Beta-fructofuranosidase, encoded by CLOINNGCF_964248735_10485.
- H2O + Maltose 6'-phosphate <-> D-Glucose 6-phosphate + D-Glucose in the cytosol. Maltose 6  phosphate glucosidase (EC 3.2.1.122), encoded by CLOINNGCF_964248735_10485 or CLOINNGCF_964248735_18295.
- Cellobiose + H2O <-> 2 D-Glucose in the cytosol. Beta-glucosidase (EC 3.2.1.21, 3.2.1.74), encoded by CLOINNGCF_964248735_10850.
- ATP + Cellobiose + H2O -> ADP + D-Glucose 6-phosphate + D-Glucose + H+ in the cytosol. Beta-glucoside kinase, encoded by CLOINNGCF_964248735_04440.
- H2O + Sucrose 6-phosphate -> Beta-D-fructose + D-Glucose 6-phosphate in the cytosol. FFSD_2, encoded by CLOINNGCF_964248735_01280.
- H2O + Maltose -> 2 D-Glucose in the cytosol. Alpha glucosidase (EC 3.2.1.20), encoded by CLOINNGCF_964248735_12680.
- Maltose + Phosphate -> H2O + Maltose 6'-phosphate in the cytosol. MNXR86162, encoded by CLOINNGCF_964248735_12685.
- Beta D Glucose 1 phosphate -> D-Glucose 6-phosphate in the cytosol. PGMT_2, encoded by CLOINNGCF_964248735_19490.